One carbon pool by folate in Clostridium sp. CAG:1013
Subsystem of 1262769.0 (lanl/friendlyNets), a genome-scale metabolic model of Clostridium sp. CAG:1013. It holds 9 reactions and 6 genes.
The model file names no subsystems; reactions are grouped by the subsystem or pathway that their identifiers have in BiGG, VMH, KEGG or MetaCyc, so a group may be only a fragment of its pathway.

reaction | equation | compartment | EC | gene rule | PMID
5-methyltetrahydrofolate:NADP+ oxidoreductase | NADP + 5-Methyltetrahydrofolate ⇌ NADPH + 5-10-Methylenetetrahydrofolate + H+ | cytosol | 1.5.1.20 | CCX38999.1 | -
5,10-methylenetetrahydrofolate:NADP+ oxidoreductase | NADP + 5-10-Methylenetetrahydrofolate ⇌ 5-10-Methenyltetrahydrofolate + NADPH | cytosol | 1.5.1.5 | CCX37493.1 | -
5,10-Methenyltetrahydrofolate 5-hydrolase(decyclizing) | H2O + 5-10-Methenyltetrahydrofolate ⇌ H+ + 10-Formyltetrahydrofolate | cytosol | 3.5.4.9 | CCX37493.1 | -
rxn03005 | N-Formyl-GAR + 2 H+ + Tetrahydrofolate ⇌ GAR + H2O + 5-10-Methenyltetrahydrofolate | cytosol | 2.1.2.2 | CCX38011.1 | -
S-Aminomethyldihydrolipoylprotein:(6S)-tetrahydrofolate aminomethyltransferase (ammonia-forming) | H2O + 5-10-Methenyltetrahydrofolate ⇌ H+ + 5-Formyltetrahydrofolate | cytosol | 2.1.2.10 | CCX38706.1 | -
5-Formyltetrahydrofolate cyclo-ligase (ADP-forming) | 5-Formyltetrahydrofolate + ATP → ADP + Phosphate + 5-10-Methenyltetrahydrofolate | cytosol | 6.3.3.2 | CCX37598.1 | -
Dihydrofolate:NADP+ oxidoreductase | Folate + NADPH + H+ → NADP + Dihydrofolate | cytosol | 1.5.1.3 | - | -
5,6,7,8-Tetrahydrofolate:NADP+ oxidoreductase | NADPH + H+ + Dihydrofolate → NADP + Tetrahydrofolate | cytosol | 1.5.1.3 | - | -
Formate:tetrahydrofolate ligase (ADP-forming) | ATP + Formate + Tetrahydrofolate → ADP + Phosphate + 10-Formyltetrahydrofolate | cytosol | 6.3.4.3 | CCX37485.1 | -